Biosynthesis of various plant secondary metabolites - Helicobacter pylori Aklavik86
KEGG pathway hpyk00999
Organism: Helicobacter pylori Aklavik86 (Prokaryotes > Bacteria > Campylobacterota > Helicobacter)
Genes are placed on KEGG's reference pathway by orthology. The organism may not use every step.
Class: Metabolism > Biosynthesis of other secondary metabolites

Reactions
L-Methionine => S-Adenosyl-L-methionine. Orthophosphate + Diphosphate + S-Adenosyl-L-methionine <=> ATP + L-Methionine + H2O (R00177, EC 2.5.1.6). Catalysed by S-adenosylmethionine synthetase: HPAKL86_05990.
3-Dehydroshikimate => 3,5-Dehydroshikimate. 3-Dehydroshikimate + NADP+ <=> 3,5-Dehydroshikimate + NADPH + H+ (R12885, EC 1.1.1.25). Catalysed by shikimate dehydrogenase: aroE (HPAKL86_06640).
